Sulfur metabolism in Yarrowia lipolytica CLIB122
Subsystem of blankName (SysBioChalmers/Yarrowia_Multifactor), a genome-scale metabolic model of Yarrowia lipolytica CLIB122. It holds 8 reactions and 10 genes.

- H+_p+1 + ATP + sulphate + 0.728985 prot_Q6CFD2 → diphosphate + 5'-adenylyl sulfate in the cytoplasm. sulfate adenylyltransferase, encoded by YALI0B08184g.
- ATP + 5'-adenylyl sulfate + 0.0722138 prot_Q6C7J1 → H+_p+1 + ADP + 3'-phospho-5'-adenylyl sulfate in the cytoplasm. adenylyl-sulfate kinase, encoded by YALI0E00418g.
- H+_p+1 + ADP + sulphate + 0.106713 prot_Q6BZW6 → 5'-adenylyl sulfate + phosphate in the cytoplasm. sulfate adenylyltransferase (ADP), encoded by YALI0F30349g.
- 5 H+_p+1 + 3 NADPH + sulphite + 0.0668697 prot_Q6C5P4 + 0.0932128 prot_Q6C9H5 → 3 H2O + 3 NADP(+) + hydrogen sulfide in the cytoplasm. sulfite reductase (NADPH2), encoded by YALI0D11176g and YALI0E16368g.
- 3'-phospho-5'-adenylyl sulfate + TRX1 + 0.124282 prot_Q6C399 + 0.317788 prot_Q6CFD3 → 2 H+_p+1 + TRX1-disulphide + adenosine 3',5'-bismonophosphate + sulphite in the cytoplasm. phosphoadenylyl-sulfate reductase (thioredoxin), encoded by YALI0F01496g and YALI0B08140g.
- H2O + adenosine 3',5'-bismonophosphate + 0.259047 prot_Q6C055 → phosphate + AMP in the cytoplasm. 3',5'-bisphosphate nucleotidase, encoded by YALI0F27665g.
- 3'-phospho-5'-adenylyl sulfate + H2O + 3.6788 prot_Q6CC93 → 5'-adenylyl sulfate + phosphate in the cytoplasm. 3'-Phospho-5'-adenylyl sulfate 3'-phosphohydrolase, encoded by YALI0C11363g.
- 3'-phospho-5'-adenylyl sulfate + H2O + 8.81118 prot_Q6CBA5 → 5'-adenylyl sulfate + phosphate in the cytoplasm. 3'-Phospho-5'-adenylyl sulfate 3'-phosphohydrolase, encoded by YALI0C20669g.